One subsystem of JX_bin_19_pep (JianfengLiu1/Biohydrogen_GEMs_iMeta), a genome-scale metabolic model of an organism or community that the file does not name: 7 reactions and 5 genes.
The model file names no subsystems; reactions are grouped by the subsystem or pathway that their identifiers have in BiGG, VMH, KEGG or MetaCyc, so a group may be only a fragment of its pathway.

1. Alanine racemase, EC 5.1.1.1
   L-Alanine ⇌ D-Alanine  (cytosol)
   Genes: JX_bin_19_GM000378

2. L-alanine transaminase, EC 2.6.1.2
   2-Oxoglutarate + L-Alanine ⇌ L-Glutamate + Pyruvate  (cytosol)
   Genes: JX_bin_19_GM000705

3. Aspartate transaminase, EC 2.6.1.1
   2-Oxoglutarate + L-Aspartate ⇌ Oxaloacetate + L-Glutamate  (cytosol)

4. E L-alanine-alpha-keto acid aminotransferase, EC 2.6.1.12
   L-Alanine + Oxaloacetate ⇌ L-Aspartate + Pyruvate  (cytosol)

5. Asparagine synthase (glutamine-hydrolysing), EC 6.3.5.4
   L-Aspartate + ATP + L-Glutamine + H2O → AMP + L-Asparagine + L-Glutamate + H+ + Diphosphate  (cytosol)
   Genes: JX_bin_19_GM000175 or JX_bin_19_GM000639

6. L-asparaginase, EC 3.5.1.1, 3.5.1.38, 3.5.5.4
   L-Asparagine + H2O → L-Aspartate + Ammonium  (cytosol)
   Genes: JX_bin_19_GM000639

7. Asparagine synthetase, EC 6.3.1.1, 6.3.5.4
   L-Aspartate + ATP + Ammonium → AMP + L-Asparagine + H+ + Diphosphate  (cytosol)
   Genes: JX_bin_19_GM000196

Genes: JX_bin_19_GM000378, JX_bin_19_GM000705, JX_bin_19_GM000639, JX_bin_19_GM000175, JX_bin_19_GM000196

Subsystem: Alanine and Aspartate Metabolism